A KEGG organism pathway
Organism: Streptomyces cyaneochromogenes (Prokaryotes > Bacteria > Actinomycetota > Streptomyces) (part 8 of 9)
Genes are placed on KEGG's reference pathway by orthology. The organism may not use every step.

Further reactions:
O-Succinyl-L-homoserine <=> L-Homocysteine. O-Succinyl-L-homoserine + Hydrogen sulfide <=> L-Homocysteine + Succinate (R01288, EC 2.5.1.48). Catalysed by cystathionine gamma-synthase: EJ357_29310.
Indole-3-acetaldehyde <=> Indole-3-acetate. Indole-3-acetaldehyde + NAD+ + H2O <=> Indole-3-acetate + NADH + H+ (R02678, EC 1.2.1.3). Catalysed by aldehyde dehydrogenase (NAD+): EJ357_09675, EJ357_13645, EJ357_25995, EJ357_29095, EJ357_38230, EJ357_45735, EJ357_46145.
(Indol-3-yl)acetamide <=> Indole-3-acetate. (Indol-3-yl)acetamide + H2O <=> Indole-3-acetate + Ammonia (R03096, EC 3.5.1.4). Catalysed by amidase: EJ357_04475, EJ357_04860, EJ357_27280, EJ357_39500.
(Indol-3-yl)acetamide <=> 3-Indoleacetonitrile. (Indol-3-yl)acetamide <=> 3-Indoleacetonitrile + H2O (R04020, EC 4.2.1.84). Catalysed by nitrile hydratase subunit alpha: nthA (EJ357_17535); nitrile hydratase subunit beta: EJ357_17545.
3-Oxoadipate <=> 2-Maleylacetate. 3-Oxoadipate + NAD+ <=> 2-Maleylacetate + NADH + H+ (R02988, EC 1.3.1.32). Catalysed by maleylacetate reductase: EJ357_04130, EJ357_37250.
3-Oxoadipate <=> 2-Maleylacetate. 3-Oxoadipate + NADP+ <=> 2-Maleylacetate + NADPH + H+ (R02989, EC 1.3.1.32). Catalysed by maleylacetate reductase: EJ357_04130, EJ357_37250.
3,4-Dihydroxyphenylacetaldehyde <=> 3,4-Dihydroxyphenylacetate. 3,4-Dihydroxyphenylacetaldehyde + NAD+ + H2O <=> 3,4-Dihydroxyphenylacetate + NADH + H+ (R03300, EC 1.2.1.39). Catalysed by phenylacetaldehyde dehydrogenase: EJ357_03405.
L-Formylkynurenine <=> Formylanthranilate. L-Formylkynurenine + H2O <=> Formylanthranilate + L-Alanine (R03936, EC 3.7.1.3). Catalysed by kynureninase: kynU.
Anthranilate <=> L-Kynurenine. L-Kynurenine + H2O <=> Anthranilate + L-Alanine (R00987, EC 3.7.1.3). Catalysed by kynureninase: kynU.
2-Aminophenol <=> 2-Aminophenoxazin-3-one. 4 2-Aminophenol + 3 Oxygen <=> 2 2-Aminophenoxazin-3-one + 6 H2O (R00074, EC 1.10.3.4). Catalysed by o-aminophenol oxidase: EJ357_36225.
3-Hydroxyanthranilate <=> Cinnavalininate. 2 3-Hydroxyanthranilate + 4 Oxygen <=> Cinnavalininate + 2 Superoxide + 2 Hydrogen peroxide + 2 H+ (R02670, EC 1.11.1.21, 1.11.1.6). Catalysed by catalase: EJ357_37420, EJ357_38980; catalase-peroxidase: katG.
Nicotinate D-ribonucleotide <=> Nicotinate. Nicotinate D-ribonucleotide + Diphosphate + ADP + Orthophosphate <=> Nicotinate + 5-Phospho-alpha-D-ribose 1-diphosphate + ATP + H2O + H+ (R01724, EC 6.3.4.21). Catalysed by nicotinate phosphoribosyltransferase: EJ357_17460, EJ357_43365.
Nicotinate <=> Nicotinamide. Nicotinamide + H2O <=> Nicotinate + Ammonia (R01268, EC 3.5.1.19). Catalysed by nicotinamidase/pyrazinamidase: EJ357_17465.
Nicotinate D-ribonucleotide <=> Nicotinate D-ribonucleoside. Nicotinate D-ribonucleotide + H2O <=> Nicotinate D-ribonucleoside + Orthophosphate (R03346, EC 3.1.3.5). Catalysed by 5'-nucleotidase: EJ357_21360, EJ357_42125; 5'-nucleotidase: EJ357_17125.
Nicotinate D-ribonucleoside <=> Nicotinate. Nicotinate D-ribonucleoside + Orthophosphate <=> Nicotinate + alpha-D-Ribose 1-phosphate + H+ (R02295, EC 2.4.2.1). Catalysed by purine-nucleoside phosphorylase: EJ357_29130; purine-nucleoside phosphorylase: deoD.
NAD+ <=> NADP+. ATP + NAD+ <=> ADP + NADP+ (R00104, EC 2.7.1.23). Catalysed by NAD+ kinase: EJ357_10180.
NAD+ <=> NADP+. NADPH + NAD+ <=> NADP+ + NADH (R00112, EC 1.6.1.1). Catalysed by NAD(P) transhydrogenase: EJ357_02510.
NAD+ <=> Nicotinamide. NAD+ + Histone N6-acetyl-L-lysine + H2O <=> Nicotinamide + Histone-L-lysine + O-Acetyl-ADP-ribose + H+ (R10633, EC 2.3.1.286). Catalysed by NAD-dependent protein deacetylase/lipoamidase: EJ357_38570.
NAD+ <=> Nicotinamide. NAD+ + Protein N6-acetyl-L-lysine + H2O <=> Nicotinamide + Protein lysine + O-Acetyl-ADP-ribose + H+ (R10634, EC 2.3.1.286). Catalysed by NAD-dependent protein deacetylase/lipoamidase: EJ357_38570.
NAD+ <=> NADP+. NADPH + NAD+ + H+ <=> NADP+ + NADH + H+ (R13176, EC 7.1.1.1). Catalysed by proton-translocating NAD(P)+ transhydrogenase subunit alpha: EJ357_43605, EJ357_43610; proton-translocating NAD(P)+ transhydrogenase subunit beta: EJ357_43615.
dGDP <=> dGTP. dGTP + Pyruvate <=> dGDP + Phosphoenolpyruvate (R01858, EC 2.7.1.40). Catalysed by pyruvate kinase: pyk.
dGDP <=> dGMP. ATP + dGMP <=> ADP + dGDP (R02090, EC 2.7.4.8). Catalysed by guanylate kinase: EJ357_08175.
dCDP <=> dCMP. ATP + dCMP <=> ADP + dCDP (R01665, EC 2.7.4.25). Catalysed by CMP/dCMP kinase: EJ357_10040.
4-Methyl-2-oxopentanoate <=> L-Leucine. L-Leucine + H2O + NAD+ <=> 4-Methyl-2-oxopentanoate + Ammonia + NADH + H+ (R01088, EC 1.4.1.9). Catalysed by leucine dehydrogenase: EJ357_04260.
Links Enzyme N6-(lipoyl)lysine + 4-Methyl-2-oxopentanoate and [Dihydrolipoyllysine-residue (2-methylpropanoyl)transferase] S-(3-methylbutanoyl)dihydrolipoyllysine. 4-Methyl-2-oxopentanoate + Enzyme N6-(lipoyl)lysine <=> [Dihydrolipoyllysine-residue (2-methylpropanoyl)transferase] S-(3-methylbutanoyl)dihydrolipoyllysine + CO2 (R01702, EC 1.2.4.4). Catalysed by 2-oxoisovalerate dehydrogenase E1 component subunit alpha: pdhA; 2-oxoisovalerate dehydrogenase E1 component subunit beta: EJ357_23545, EJ357_23620; 2-oxoisovalerate dehydrogenase E1 component: EJ357_40950.
GDP-mannose <=> GDP-D-mannuronate. GDP-mannose + H2O + 2 NAD+ <=> GDP-D-mannuronate + 2 NADH + 2 H+ (R00880, EC 1.1.1.132). Catalysed by GDP-mannose 6-dehydrogenase: EJ357_37150.
1,4-beta-D-Mannan <=> D-Mannose. 1,4-beta-D-Mannan + (n-1) H2O <=> n D-Mannose (R01332, EC 3.2.1.78). Catalysed by mannan endo-1,4-beta-mannosidase: EJ357_42890.
GDP-mannose <=> GDP-L-gulose (R07672, EC 5.1.3.18). Catalysed by GDP-D-mannose 3', 5'-epimerase: EJ357_27645.
GDP-L-gulose <=> GDP-L-galactose (R07673, EC 5.1.3.-). Catalysed by GDP-D-mannose 3', 5'-epimerase: EJ357_27645.
L-Alanine <=> Pyruvate. L-Alanine + NAD+ + H2O <=> Pyruvate + Ammonia + NADH + H+ (R00396, EC 1.4.1.1). Catalysed by alanine dehydrogenase: ald (EJ357_10120).
L-Alanine <=> D-Alanine (R00401, EC 5.1.1.1). Catalysed by alanine racemase: alr (EJ357_27965).
Formate <=> CO2. Formate + NAD+ <=> H+ + CO2 + NADH (R00519, EC 1.17.1.9). Catalysed by formate dehydrogenase major subunit: EJ357_43315; formate dehydrogenase subunit gamma: EJ357_09505.
Formyl-CoA + Oxalate <=> Oxalyl-CoA + Formate. Formyl-CoA + Oxalate <=> Formate + Oxalyl-CoA (R07290, EC 2.8.3.16). Catalysed by formyl-CoA transferase: frc (EJ357_39390).
L-Citrulline <=> L-Arginine. L-Arginine + H2O <=> L-Citrulline + Ammonia (R00552, EC 3.5.3.6). Catalysed by arginine deiminase: EJ357_35030.
4-Guanidinobutanamide <=> 4-Guanidinobutanoate. 4-Guanidinobutanamide + H2O <=> 4-Guanidinobutanoate + Ammonia (R03180, EC 3.5.1.4). Catalysed by amidase: EJ357_04475, EJ357_04860, EJ357_27280, EJ357_39500.
GDP-valienol + Validamine 7-phosphate <=> Validoxylamine A 7'-phosphate. GDP-valienol + Validamine 7-phosphate <=> Validoxylamine A 7'-phosphate + GDP (R11497, EC 2.5.1.135). Catalysed by validamine 7-phosphate valienyltransferase: EJ357_02040.
Indole <=> L-Tryptophan. L-Serine + Indole <=> L-Tryptophan + H2O (R00674, EC 4.2.1.20). Catalysed by tryptophan synthase alpha chain: EJ357_11980; tryptophan synthase beta chain: trpB.
3-Dehydroshikimate <=> Shikimate. Shikimate + NAD+ <=> 3-Dehydroshikimate + NADH + H+ (R06847, EC 1.1.1.24). Catalysed by quinate/shikimate dehydrogenase (NAD+): EJ357_39750.
Pyridoxal phosphate <=> Pyridoxamine phosphate. Pyridoxamine phosphate + H2O + Oxygen <=> Pyridoxal phosphate + Ammonia + Hydrogen peroxide (R00277, EC 1.4.3.5). Catalysed by pyridoxamine 5'-phosphate oxidase: pdxH.
D-Gluconic acid <=> 6-Phospho-D-gluconate. ATP + D-Gluconic acid <=> ADP + 6-Phospho-D-gluconate (R01737, EC 2.7.1.12). Catalysed by gluconokinase: EJ357_09480.
2-Dehydro-3-deoxy-D-gluconate <=> (4S)-4,6-Dihydroxy-2,5-dioxohexanoate. 2-Dehydro-3-deoxy-D-gluconate + NAD+ <=> (4S)-4,6-Dihydroxy-2,5-dioxohexanoate + NADH + H+ (R01542, EC 1.1.1.127). Catalysed by 2-dehydro-3-deoxy-D-gluconate 5-dehydrogenase: EJ357_06165, EJ357_45955.
O-Phospho-L-serine <=> S-Sulfo-L-cysteine. O-Phospho-L-serine + Thiosulfate <=> S-Sulfo-L-cysteine + Orthophosphate (R12092, EC 2.8.5.1). Catalysed by S-sulfo-L-cysteine synthase (3-phospho-L-serine-dependent): EJ357_03935, EJ357_35980.
Tryptamine <=> Indole-3-acetaldehyde. Tryptamine + H2O + Oxygen <=> Indole-3-acetaldehyde + Ammonia + Hydrogen peroxide (R02173, EC 1.4.3.4). Catalysed by monoamine oxidase: EJ357_03165, EJ357_19975, EJ357_36920, EJ357_38165, EJ357_38210.
Androstenedione <=> Androsta-1,4-diene-3,17-dione. Androstenedione + Acceptor <=> Androsta-1,4-diene-3,17-dione + Reduced acceptor (R09884, EC 1.3.99.4). Catalysed by 3-oxosteroid 1-dehydrogenase: EJ357_27015.
3-Hydroxy-9,10-secoandrosta-1,3,5(10)-triene-9,17-dione <=> 3,4-Dihydroxy-9,10-secoandrosta-1,3,5(10)-triene-9,17-dione. 3-Hydroxy-9,10-secoandrosta-1,3,5(10)-triene-9,17-dione + Reduced FMN + Oxygen <=> 3,4-Dihydroxy-9,10-secoandrosta-1,3,5(10)-triene-9,17-dione + FMN + H2O (R09819, EC 1.14.14.12). Catalysed by 3-hydroxy-9,10-secoandrosta-1,3,5(10)-triene-9,17-dione monooxygenase: EJ357_37260, EJ357_43020; 3-hydroxy-9,10-secoandrosta-1,3,5(10)-triene-9,17-dione monooxygenase reductase component: EJ357_20015, EJ357_37265.
3-[(3aS,4S,7aS)-7a-Methyl-1,5-dioxo-octahydro-1H-inden-4-yl]propanoate <=> 3-[(3aS,4S,7aS)-7a-Methyl-1,5-dioxo-octahydro-1H-inden-4-yl]propanoyl-CoA. ATP + 3-[(3aS,4S,7aS)-7a-Methyl-1,5-dioxo-octahydro-1H-inden-4-yl]propanoate + CoA <=> AMP + Diphosphate + 3-[(3aS,4S,7aS)-7a-Methyl-1,5-dioxo-octahydro-1H-inden-4-yl]propanoyl-CoA (R10769, EC 6.2.1.41). Catalysed by HIP---CoA ligase: EJ357_19865.
Thymine <=> Thymidine. Thymidine + Orthophosphate <=> Thymine + 2-Deoxy-D-ribose 1-phosphate (R01570, EC 2.4.2.4). Catalysed by thymidine phosphorylase: EJ357_29000.
Thymidine <=> dTMP. ATP + Thymidine <=> ADP + dTMP (R01567, EC 2.7.1.21). Catalysed by thymidine kinase: EJ357_34430.
dTTP <=> dTMP. dTTP + H2O <=> dTMP + Diphosphate (R11323, EC 3.6.1.-). Catalysed by nucleoside triphosphate pyrophosphatase: EJ357_29165.
Thymidine <=> dTMP. dTMP + H2O <=> Thymidine + Orthophosphate (R01569, EC 3.1.3.5). Catalysed by 5'-nucleotidase: EJ357_21360, EJ357_42125; 5'-nucleotidase: EJ357_17125.
7,8-Diaminononanoate <=> 8-Amino-7-(carboxyamino)nonanoate. 7,8-Diaminononanoate + CO2 <=> 8-Amino-7-(carboxyamino)nonanoate (R12933, EC 6.3.3.3). Catalysed by dethiobiotin synthetase: bioD.
3-Hydroxypimeloyl-CoA <=> 3-Oxopimeloyl-CoA. 3-Hydroxypimeloyl-CoA + NAD+ <=> 3-Oxopimeloyl-CoA + NADH + H+ (R05305, EC 1.1.1.35). Catalysed by 3-hydroxyacyl-CoA dehydrogenase / enoyl-CoA hydratase / 3-hydroxybutyryl-CoA epimerase: EJ357_40390.
3-Oxopimeloyl-CoA <=> Glutaryl-CoA. 3-Oxopimeloyl-CoA + CoA <=> Glutaryl-CoA + Acetyl-CoA (R05586, EC 2.3.1.16). Catalysed by acetyl-CoA acyltransferase: EJ357_11875, EJ357_13705, EJ357_42500, EJ357_07260, EJ357_35665.
Biotin <=> Biotinyl-5'-AMP. ATP + Biotin <=> Diphosphate + Biotinyl-5'-AMP (R01074, EC 6.3.4.15). Catalysed by BirA family transcriptional regulator, biotin operon repressor / biotin---[acetyl-CoA-carboxylase] ligase: EJ357_29185.
Biotinyl-5'-AMP <=> Holo-[carboxylase]. Biotinyl-5'-AMP + Apo-[carboxylase] <=> AMP + Holo-[carboxylase] (R05145, EC 6.3.4.15). Catalysed by BirA family transcriptional regulator, biotin operon repressor / biotin---[acetyl-CoA-carboxylase] ligase: EJ357_29185.
(S)-Allantoin <=> (R)(-)-Allantoin (R03925, EC 5.1.99.3). Catalysed by allantoin racemase: EJ357_11595.
Urea <=> Urea-1-carboxylate. ATP + Urea + HCO3- <=> ADP + Orthophosphate + Urea-1-carboxylate (R00774, EC 6.3.4.6). Catalysed by urea/guanidine carboxylase: EJ357_09065.
Urea-1-carboxylate <=> CO2. Urea-1-carboxylate + H2O <=> 2 CO2 + 2 Ammonia (R00005, EC 3.5.1.54). Catalysed by allophanate hydrolase: atzF (EJ357_09070).
Urea <=> HCO3-. Urea + 2 H2O <=> HCO3- + 2 Ammonia (R13420, EC 3.5.1.5). Catalysed by urease subunit alpha: EJ357_06670, EJ357_32575; urease subunit beta: EJ357_06675; urease subunit gamma: EJ357_06680; urease subunit gamma/beta: ureA (EJ357_32570).
HCO3- <=> CO2. HCO3- + H+ <=> CO2 + H2O (R10092, EC 4.2.1.1). Catalysed by carbonic anhydrase: EJ357_12275, EJ357_14830, EJ357_21350, EJ357_25725, EJ357_35795.
ADP-glucose <=> alpha-Maltose 1-phosphate. ADP-glucose + D-Glucose 1-phosphate <=> ADP + alpha-Maltose 1-phosphate (R11530, EC 2.4.1.342). Catalysed by alpha-maltose-1-phosphate synthase: glgA (EJ357_04935).
alpha-Maltose 1-phosphate <=> Amylose. alpha-Maltose 1-phosphate + Amylose(n) <=> Orthophosphate + Amylose(n+2) (R09994, EC 2.4.99.16). Catalysed by starch synthase (maltosyl-transferring): EJ357_32060, EJ357_44815.
Starch <=> Dextrin. Starch <=> Dextrin + Maltose (R02112, EC 3.2.1.1). Catalysed by alpha-amylase: EJ357_13060; maltose alpha-D-glucosyltransferase / alpha-amylase: treS (EJ357_32055), treS (EJ357_44810).
Maltodextrin <=> Maltose. Maltodextrin + H2O <=> Maltose (R11262, EC 3.2.1.1). Catalysed by alpha-amylase: EJ357_13060; maltose alpha-D-glucosyltransferase / alpha-amylase: treS.
Maltose <=> D-Glucose. Maltose + H2O <=> 2 D-Glucose (R00028, EC 3.2.1.20). Catalysed by alpha-glucosidase: EJ357_07685, EJ357_11215, EJ357_13065, EJ357_23975, EJ357_26695, EJ357_40055.
Maltose <=> alpha,alpha-Trehalose (R01557, EC 5.4.99.16). Catalysed by maltose alpha-D-glucosyltransferase / alpha-amylase: treS.
Maltose <=> D-Glucose. Amylose + n D-Glucose <=> n Maltose (R05196, EC 2.4.1.25). Catalysed by 4-alpha-glucanotransferase: malQ.
Maltose <=> alpha-Maltose 1-phosphate. ATP + Maltose <=> ADP + alpha-Maltose 1-phosphate (R09945, EC 2.7.1.175). Catalysed by maltokinase: EJ357_32050, EJ357_44805.
S-Adenosyl-L-homocysteine <=> S-Inosyl-L-homocysteine. S-Adenosyl-L-homocysteine + H2O <=> S-Inosyl-L-homocysteine + Ammonia (R00193, EC 3.5.4.28). Catalysed by 5-methylthioadenosine/S-adenosylhomocysteine deaminase: EJ357_09340, EJ357_11540, EJ357_42155.
4a-Hydroxytetrahydrobiopterin <=> Dihydrobiopterin. 4a-Hydroxytetrahydrobiopterin <=> Dihydrobiopterin + H2O (R04734, EC 4.2.1.96). Catalysed by 4a-hydroxytetrahydrobiopterin dehydratase: EJ357_39125.
Naringenin 7-O-beta-D-glucoside <=> Naringin. Naringin + H2O <=> Naringenin 7-O-beta-D-glucoside + beta-L-Rhamnose (R13064, EC 3.2.1.40). Catalysed by alpha-L-rhamnosidase: EJ357_03700.
Naringenin <=> Naringenin 7-O-beta-D-glucoside. Naringenin 7-O-beta-D-glucoside + H2O <=> Naringenin + beta-D-Glucose (R13081, EC 3.2.1.21). Catalysed by beta-glucosidase: EJ357_14020, EJ357_32615, EJ357_33370, EJ357_35900, EJ357_42235, EJ357_45640; beta-glucosidase: EJ357_15165, EJ357_16905, EJ357_39575, EJ357_45645.
Tyramine <=> 4-Hydroxyphenylacetaldehyde. Tyramine + H2O + Oxygen <=> 4-Hydroxyphenylacetaldehyde + Ammonia + Hydrogen peroxide (R02382, EC 1.4.3.21, 1.4.3.4). Catalysed by monoamine oxidase: EJ357_03165, EJ357_19975, EJ357_36920, EJ357_38165, EJ357_38210; primary-amine oxidase: EJ357_36310.
L-2,4-Diaminobutanoate <=> 1,3-Diaminopropane. L-2,4-Diaminobutanoate <=> 1,3-Diaminopropane + CO2 (R07650, EC 4.1.1.86). Catalysed by L-2,4-diaminobutyrate decarboxylase: EJ357_11800, EJ357_16800.
1,3-Diaminopropane <=> 3-Aminopropanal. 1,3-Diaminopropane + Oxygen + H2O <=> 3-Aminopropanal + Ammonia + Hydrogen peroxide (R03139, EC 1.4.3.21). Catalysed by primary-amine oxidase: EJ357_36310.
Ectoine <=> 5-Hydroxyectoine. Ectoine + 2-Oxoglutarate + Oxygen <=> 5-Hydroxyectoine + Succinate + CO2 (R08050, EC 1.14.11.55). Catalysed by ectoine hydroxylase: thpD (EJ357_10705).
(S)-4-Hydroxymandelonitrile <=> Dhurrin. Dhurrin + H2O <=> (S)-4-Hydroxymandelonitrile + beta-D-Glucose (R10035, EC 3.2.1.21). Catalysed by beta-glucosidase: EJ357_14020, EJ357_32615, EJ357_33370, EJ357_35900, EJ357_42235, EJ357_45640; beta-glucosidase: EJ357_15165, EJ357_16905, EJ357_39575, EJ357_45645.
Galactosylceramide <=> GM4. Galactosylceramide + N-Acetylneuraminate <=> GM4 + H2O (R04018, EC 3.2.1.18). Catalysed by sialidase-1: EJ357_01525, EJ357_13195, EJ357_15115, EJ357_39230.
Reduced FMN <=> FMN. Reduced FMN + NADP+ <=> FMN + NADPH + H+ (R05706, EC 1.5.1.38). Catalysed by FMN reductase: EJ357_26645, ssuE.
Reduced FMN <=> Prenylated FMNH2. Dimethylallyl phosphate + Reduced FMN <=> Prenylated FMNH2 + Orthophosphate (R11225, EC 2.5.1.129). Catalysed by flavin prenyltransferase: EJ357_26885.
Formaldehyde <=> Formate. Formaldehyde + NAD+ + H2O <=> Formate + NADH + H+ (R00604, EC 1.2.1.46). Catalysed by glutathione-independent formaldehyde dehydrogenase: EJ357_04405.
S-(Hydroxymethyl)glutathione <=> S-Formylglutathione. S-(Hydroxymethyl)glutathione + NAD+ <=> S-Formylglutathione + NADH + H+ (R06983, EC 1.1.1.284). Catalysed by S-(hydroxymethyl)glutathione dehydrogenase / alcohol dehydrogenase: EJ357_09670, EJ357_13560.
D-Galacturonate <=> D-Galactaro-1,5-lactone. D-Galacturonate + NAD+ <=> D-Galactaro-1,5-lactone + NADH + H+ (R10841, EC 1.1.1.203). Catalysed by uronate dehydrogenase: EJ357_10940.
Dopamine <=> 3,4-Dihydroxyphenylacetaldehyde. Dopamine + H2O + Oxygen <=> 3,4-Dihydroxyphenylacetaldehyde + Ammonia + Hydrogen peroxide (R04300, EC 1.4.3.21, 1.4.3.4). Catalysed by monoamine oxidase: EJ357_03165, EJ357_19975, EJ357_36920, EJ357_38165, EJ357_38210; primary-amine oxidase: EJ357_36310.
3-Methoxytyramine <=> 3-Methoxy-4-hydroxyphenylacetaldehyde. 3-Methoxytyramine + H2O + Oxygen <=> 3-Methoxy-4-hydroxyphenylacetaldehyde + Hydrogen peroxide + Ammonia (R04890, EC 1.4.3.4). Catalysed by monoamine oxidase: EJ357_03165, EJ357_19975, EJ357_36920, EJ357_38165, EJ357_38210.
5-Oxoproline <=> L-Glutamate. ATP + 5-Oxoproline + 2 H2O <=> ADP + Orthophosphate + L-Glutamate (R00251, EC 3.5.2.9). Catalysed by 5-oxoprolinase (ATP-hydrolysing): EJ357_07730; 5-oxoprolinase (ATP-hydrolysing) subunit A: EJ357_07795.
Propanoate <=> Propanoyl-CoA. ATP + Propanoate + CoA <=> ADP + Orthophosphate + Propanoyl-CoA (R00920, EC 6.2.1.13). Catalysed by acetate---CoA ligase (ADP-forming): EJ357_03120, EJ357_20000.
Propanoate <=> Propanoyl-CoA. ATP + Propanoate + CoA <=> AMP + Diphosphate + Propanoyl-CoA (R00925, EC 6.2.1.1, 6.2.1.17). Catalysed by acetyl-CoA synthetase: EJ357_05925, acs, EJ357_37395, acsA; propionyl-CoA synthetase: EJ357_01750.
Propanoate <=> Propanoyl phosphate. ATP + Propanoate <=> ADP + Propanoyl phosphate (R01353, EC 2.7.2.1). Catalysed by acetate kinase: EJ357_31915.
D-Tagatose 6-phosphate <=> D-Tagatose 1,6-bisphosphate. D-Tagatose 6-phosphate + ATP <=> D-Tagatose 1,6-bisphosphate + ADP (R03236, EC 2.7.1.11). Catalysed by ATP-dependent phosphofructokinase / diphosphate-dependent phosphofructokinase: EJ357_06580, EJ357_12430, EJ357_31925, EJ357_43535.
myo-Inositol 4-phosphate <=> myo-Inositol. myo-Inositol 4-phosphate + H2O <=> myo-Inositol + Orthophosphate (R01186, EC 3.1.3.25). Catalysed by myo-inositol-1(or 4)-monophosphatase: EJ357_00920, EJ357_34465.
Glycerone <=> Glycerone phosphate. Phosphoenolpyruvate + Glycerone <=> Pyruvate + Glycerone phosphate (R01012, EC 2.7.1.121). Catalysed by phosphoenolpyruvate---glycerone phosphotransferase subunit DhaK: dhaK (EJ357_43285); phosphoenolpyruvate---glycerone phosphotransferase subunit DhaL: dhaL (EJ357_43280); phosphoenolpyruvate---glycerone phosphotransferase subunit DhaM: EJ357_43275.
Agmatine <=> N-Carbamoylputrescine. Agmatine + H2O <=> N-Carbamoylputrescine + Ammonia (R01416, EC 3.5.3.12). Catalysed by agmatine deiminase: EJ357_32580.
4-Aminobutyraldehyde <=> 4-Aminobutanoate. 4-Aminobutyraldehyde + NADP+ + H2O <=> 4-Aminobutanoate + NADPH + H+ (R01986, EC 1.2.1.3). Catalysed by aldehyde dehydrogenase (NAD+): EJ357_09675, EJ357_13645, EJ357_25995, EJ357_29095, EJ357_38230, EJ357_45735, EJ357_46145.
4-Aminobutyraldehyde <=> 4-Aminobutanoate. 4-Aminobutyraldehyde + NAD+ + H2O <=> 4-Aminobutanoate + NADH + H+ (R02549, EC 1.2.1.3). Catalysed by aldehyde dehydrogenase (NAD+): EJ357_09675, EJ357_13645, EJ357_25995, EJ357_29095, EJ357_38230, EJ357_45735, EJ357_46145.
N-Methylputrescine <=> 1-Methylpyrrolinium. N-Methylputrescine + Oxygen + H+ <=> 1-Methylpyrrolinium + Hydrogen peroxide + Ammonia (R04027, EC 1.4.3.21). Catalysed by primary-amine oxidase: EJ357_36310.
Putrescine <=> N-Acetylputrescine. Acetyl-CoA + Putrescine <=> CoA + N-Acetylputrescine (R01154, EC 2.3.1.57). Catalysed by diamine N-acetyltransferase: EJ357_20745, EJ357_31465.
L-Noradrenaline <=> 3,4-Dihydroxymandelaldehyde. L-Noradrenaline + H2O + Oxygen <=> 3,4-Dihydroxymandelaldehyde + Ammonia + Hydrogen peroxide (R02532, EC 1.4.3.4). Catalysed by monoamine oxidase: EJ357_03165, EJ357_19975, EJ357_36920, EJ357_38165, EJ357_38210.
3,4-Dihydroxymandelaldehyde <=> L-Adrenaline. L-Adrenaline + H2O + Oxygen <=> 3,4-Dihydroxymandelaldehyde + Methylamine + Hydrogen peroxide (R02919, EC 1.4.3.4). Catalysed by monoamine oxidase: EJ357_03165, EJ357_19975, EJ357_36920, EJ357_38165, EJ357_38210.
L-Metanephrine <=> 3-Methoxy-4-hydroxyphenylglycolaldehyde. L-Metanephrine + H2O + Oxygen <=> 3-Methoxy-4-hydroxyphenylglycolaldehyde + Hydrogen peroxide + Methylamine (R04894, EC 1.4.3.4). Catalysed by monoamine oxidase: EJ357_03165, EJ357_19975, EJ357_36920, EJ357_38165, EJ357_38210.
3,4-Dihydroxymandelaldehyde <=> 3,4-Dihydroxyphenylethyleneglycol. 3,4-Dihydroxyphenylethyleneglycol + NAD+ <=> 3,4-Dihydroxymandelaldehyde + NADH + H+ (R04880, EC 1.1.1.1). Catalysed by S-(hydroxymethyl)glutathione dehydrogenase / alcohol dehydrogenase: EJ357_09670, EJ357_13560; alcohol dehydrogenase, propanol-preferring: EJ357_16490, EJ357_43780, EJ357_44465, EJ357_44855.
L-Normetanephrine <=> 3-Methoxy-4-hydroxyphenylglycolaldehyde. L-Normetanephrine + H2O + Oxygen <=> 3-Methoxy-4-hydroxyphenylglycolaldehyde + Ammonia + Hydrogen peroxide (R04893, EC 1.4.3.4). Catalysed by monoamine oxidase: EJ357_03165, EJ357_19975, EJ357_36920, EJ357_38165, EJ357_38210.
Creatinine <=> N-Methylhydantoin. Creatinine + H2O <=> N-Methylhydantoin + Ammonia (R02922, EC 3.5.4.21). Catalysed by cytosine/creatinine deaminase: EJ357_27460; cytosine/creatinine deaminase: EJ357_26845.
L-Glutamate 5-semialdehyde <=> L-Glutamate. L-Glutamate 5-semialdehyde + NAD+ + H2O <=> L-Glutamate + NADH + H+ (R00245, EC 1.2.1.88). Catalysed by 1-pyrroline-5-carboxylate dehydrogenase: pruA.
3'-Phosphoadenylyl sulfate <=> Adenylyl sulfate. 3'-Phosphoadenylyl sulfate + H2O <=> Adenylyl sulfate + Orthophosphate (R00508, EC 3.1.3.7). Catalysed by bifunctional oligoribonuclease and PAP phosphatase NrnA: EJ357_22625.
Parapyruvate <=> Pyruvate. Parapyruvate <=> 2 Pyruvate (R00008, EC 4.1.3.17). Catalysed by 4-hydroxy-4-methyl-2-oxoglutarate aldolase: EJ357_41220.
2-Dehydro-3-deoxy-L-galactonate <=> (4S)-4,6-Dihydroxy-2,5-dioxohexanoate. 2-Dehydro-3-deoxy-L-galactonate + NAD+ <=> (4S)-4,6-Dihydroxy-2,5-dioxohexanoate + NADH + H+ (R11035, EC 1.1.1.389). Catalysed by 2-dehydro-3-deoxy-L-galactonate 5-dehydrogenase: EJ357_45950.
Arabinan <=> L-Arabinose. Arabinan + H2O <=> Arabinan + L-Arabinose (R01762, EC 3.2.1.55). Catalysed by alpha-L-arabinofuranosidase: EJ357_06095, EJ357_14315.
Lactose <=> alpha-D-Glucose + D-Galactose. Lactose + H2O <=> alpha-D-Glucose + D-Galactose (R01678, EC 3.2.1.23). Catalysed by beta-galactosidase: EJ357_05010, EJ357_06075, EJ357_36740, EJ357_39915.
Raffinose <=> Sucrose. Raffinose + H2O <=> D-Galactose + Sucrose (R01103, EC 3.2.1.22). Catalysed by alpha-galactosidase: EJ357_05190, EJ357_22150, EJ357_40610, EJ357_42205, EJ357_42260, EJ357_45630.
Raffinose <=> Melibiose. Raffinose + H2O <=> Melibiose + D-Fructose (R02410, EC 3.2.1.26). Catalysed by beta-fructofuranosidase: EJ357_45045.
Melibiose <=> D-Glucose. Melibiose + H2O <=> D-Galactose + D-Glucose (R01101, EC 3.2.1.22). Catalysed by alpha-galactosidase: EJ357_05190, EJ357_22150, EJ357_40610, EJ357_42205, EJ357_42260, EJ357_45630.
Stachyose <=> D-Gal alpha 1->6D-Gal alpha 1->6D-Glucose. Stachyose + H2O <=> D-Gal alpha 1->6D-Gal alpha 1->6D-Glucose + D-Fructose (R03635, EC 3.2.1.26). Catalysed by beta-fructofuranosidase: EJ357_45045.
D-Gal alpha 1->6D-Gal alpha 1->6D-Glucose <=> D-Galactose. D-Gal alpha 1->6D-Gal alpha 1->6D-Glucose + H2O <=> D-Galactose + Melibiose (R05549, EC 3.2.1.22). Catalysed by alpha-galactosidase: EJ357_05190, EJ357_22150, EJ357_40610, EJ357_42205, EJ357_42260, EJ357_45630.
Raffinose <=> Stachyose. Stachyose + H2O <=> Raffinose + D-Galactose (R03634, EC 3.2.1.22). Catalysed by alpha-galactosidase: EJ357_05190, EJ357_22150, EJ357_40610, EJ357_42205, EJ357_42260, EJ357_45630.
sn-Glycerol 3-phosphate <=> Glycerol. sn-Glycerol 3-phosphate + H2O <=> Glycerol + Orthophosphate (R00841, EC 3.1.3.21). Catalysed by glycerol-1-phosphatase: EJ357_10215.
sn-Glycerol 3-phosphate <=> Glycerone phosphate. sn-Glycerol 3-phosphate + NAD+ <=> Glycerone phosphate + NADH + H+ (R00842, EC 1.1.1.94). Catalysed by glycerol-3-phosphate dehydrogenase (NAD(P)+): EJ357_32830.
sn-Glycerol 3-phosphate <=> Glycerone phosphate. sn-Glycerol 3-phosphate + NADP+ <=> Glycerone phosphate + NADPH + H+ (R00844, EC 1.1.1.94). Catalysed by glycerol-3-phosphate dehydrogenase (NAD(P)+): EJ357_32830.
sn-Glycerol 3-phosphate <=> Glycerol. ATP + Glycerol <=> ADP + sn-Glycerol 3-phosphate (R00847, EC 2.7.1.30). Catalysed by glycerol kinase: glpK (EJ357_07720), glpK (EJ357_09250), glpK (EJ357_41390).
sn-Glycerol 3-phosphate <=> Glycerone phosphate. sn-Glycerol 3-phosphate + FAD <=> Glycerone phosphate + FADH2 (R00848, EC 1.1.5.3). Catalysed by glycerol-3-phosphate dehydrogenase: EJ357_09255, EJ357_28160, EJ357_45285.
Acylglycerone phosphate <=> O-Alkylglycerone phosphate. Acylglycerone phosphate + Long-chain alcohol <=> O-Alkylglycerone phosphate + Long-chain acid anion (R04311, EC 2.5.1.26). Catalysed by alkyldihydroxyacetonephosphate synthase: EJ357_45295.
N-Acetyl-D-glucosamine 6-phosphate <=> D-Glucosamine 6-phosphate. N-Acetyl-D-glucosamine 6-phosphate + H2O <=> D-Glucosamine 6-phosphate + Acetate (R02059, EC 3.5.1.25). Catalysed by N-acetylglucosamine-6-phosphate deacetylase: nagA (EJ357_02035), nagA (EJ357_20720).
N-Acetyl-D-glucosamine 6-phosphate <=> N-Acetylmuramic acid 6-phosphate. (R)-Lactate + N-Acetyl-D-glucosamine 6-phosphate <=> N-Acetylmuramic acid 6-phosphate + H2O (R08555, EC 4.2.1.126). Catalysed by N-acetylmuramic acid 6-phosphate etherase: murQ (EJ357_20605).
3-(Methylthio)propanoate <=> 1,2-Dihydroxy-5-(methylthio)pent-1-en-3-one. 1,2-Dihydroxy-5-(methylthio)pent-1-en-3-one + Oxygen <=> 3-(Methylthio)propanoate + Formate + CO (R07363, EC 1.13.11.53). Catalysed by 1,2-dihydroxy-3-keto-5-methylthiopentene dioxygenase: EJ357_09285.
1-Aminocyclopropane-1-carboxylate <=> 2-Oxobutanoate. 1-Aminocyclopropane-1-carboxylate + H2O <=> 2-Oxobutanoate + Ammonia (R00997, EC 3.5.99.7). Catalysed by 1-aminocyclopropane-1-carboxylate deaminase: EJ357_10985.
Phytic acid <=> D-myo-Inositol 1,2,4,5,6-pentakisphosphate. Phytic acid + H2O <=> D-myo-Inositol 1,2,4,5,6-pentakisphosphate + Orthophosphate (R03371, EC 3.1.3.8). Catalysed by 3-phytase: EJ357_04575.
Lactosylceramide <=> Globotriaosylceramide. H2O + Globotriaosylceramide <=> D-Galactose + Lactosylceramide (R05961, EC 3.2.1.22). Catalysed by alpha-galactosidase: EJ357_05190, EJ357_22150, EJ357_40610, EJ357_42205, EJ357_42260, EJ357_45630.
Globotriaosylceramide <=> Globoside. H2O + Globoside <=> N-Acetyl-D-galactosamine + Globotriaosylceramide (R05963, EC 3.2.1.52). Catalysed by hexosaminidase: EJ357_03865, EJ357_04855, EJ357_16820, EJ357_17675, EJ357_28775.
GM3 <=> GM2. GM2 + H2O <=> GM3 + N-Acetyl-D-galactosamine (R06004, EC 3.2.1.52). Catalysed by hexosaminidase: EJ357_03865, EJ357_04855, EJ357_16820, EJ357_17675, EJ357_28775.
Pectate <=> 4-(4-Deoxy-alpha-D-gluc-4-enuronosyl)-D-galacturonate. Pectate <=> 4-(4-Deoxy-alpha-D-gluc-4-enuronosyl)-D-galacturonate + Pectate (R02361, EC 4.2.2.2). Catalysed by pectate lyase: EJ357_05395, EJ357_10840; pectate lyase: EJ357_05400, EJ357_10810.
CDP-diacylglycerol <=> Phosphatidylglycerophosphate. CDP-diacylglycerol + sn-Glycerol 3-phosphate <=> CMP + Phosphatidylglycerophosphate (R01801, EC 2.7.8.5). Catalysed by CDP-diacylglycerol---glycerol-3-phosphate 3-phosphatidyltransferase: EJ357_08410, pgsA (EJ357_33950).
CDP-diacylglycerol + Phosphatidylglycerol <=> Cardiolipin. Phosphatidylglycerol + CDP-diacylglycerol <=> Cardiolipin + CMP (R02030, EC 2.7.8.41). Catalysed by cardiolipin synthase (CMP-forming): EJ357_07640.
D-Glucose 6-phosphate <=> D-Glucose. ATP + D-Glucose <=> ADP + D-Glucose 6-phosphate (R00299, EC 2.7.1.2). Catalysed by glucokinase: EJ357_05195, EJ357_12475, EJ357_20715, EJ357_37940.
D-Glucose 6-phosphate <=> D-Fructose 6-phosphate (R00771, EC 5.3.1.9). Catalysed by glucose-6-phosphate isomerase: EJ357_11245, EJ357_39785.
D-Glucose 6-phosphate <=> 1D-myo-Inositol 3-phosphate (R07324, EC 5.5.1.4). Catalysed by myo-inositol-1-phosphate synthase: EJ357_23180, EJ357_39335.
D-Ornithine <=> D-Arginine. D-Arginine + H2O <=> D-Ornithine + Urea (R02458, EC 3.5.3.10). Catalysed by guanidinobutyrase / D-arginase: speB (EJ357_16730).
Lactosylceramide <=> Glucosylceramide. Lactosylceramide + H2O <=> Glucosylceramide + D-Galactose (R03355, EC 3.2.1.23). Catalysed by beta-galactosidase: EJ357_05010, EJ357_06075, EJ357_36740, EJ357_39915.
Lactosylceramide sulfate <=> Gangliotriaosylceramide-II3 sulfate. Gangliotriaosylceramide-II3 sulfate + H2O <=> Lactosylceramide sulfate + N-Acetyl-D-galactosamine (R12963, EC 3.2.1.52). Catalysed by hexosaminidase: EJ357_03865, EJ357_04855, EJ357_16820, EJ357_17675, EJ357_28775.
Glutathione <=> Cys-Gly. Glutathione + H2O <=> Cys-Gly + L-Glutamate (R00494, EC 3.4.19.13). Catalysed by gamma-glutamyltranspeptidase / glutathione hydrolase: EJ357_24465, ggt (EJ357_38285), EJ357_38370.
Cys-Gly <=> Glycine + L-Cysteine. Cys-Gly + H2O <=> L-Cysteine + Glycine (R00899, EC 3.4.11.1, 3.4.11.2). Catalysed by leucyl aminopeptidase: EJ357_12820; aminopeptidase N: pepN (EJ357_11805), pepN (EJ357_15890), pepN (EJ357_15950).
Glutathione <=> (5-L-Glutamyl)-L-amino acid. Glutathione + L-Amino acid <=> Cys-Gly + (5-L-Glutamyl)-L-amino acid (R01262, EC 2.3.2.2). Catalysed by gamma-glutamyltranspeptidase / glutathione hydrolase: EJ357_24465, ggt, EJ357_38370.
R-S-Glutathione <=> R-S-Cysteinylglycine. R-S-Glutathione + H2O <=> R-S-Cysteinylglycine + L-Glutamate (R03916, EC 2.3.2.2). Catalysed by gamma-glutamyltranspeptidase / glutathione hydrolase: EJ357_24465, ggt, EJ357_38370.
R-S-Cysteinylglycine <=> S-Substituted L-cysteine. R-S-Cysteinylglycine + H2O <=> S-Substituted L-cysteine + Glycine (R04951, EC 3.4.11.1, 3.4.11.2). Catalysed by leucyl aminopeptidase: EJ357_12820; aminopeptidase N: pepN.
Glutathione disulfide <=> Glutathione. Hydrogen peroxide + 2 Glutathione <=> Glutathione disulfide + 2 H2O (R00274, EC 1.11.1.9). Catalysed by glutathione peroxidase: EJ357_19635.
L-Fuculose 1-phosphate <=> Glycerone phosphate. L-Fuculose 1-phosphate <=> Glycerone phosphate + (S)-Lactaldehyde (R02262, EC 4.1.2.17). Catalysed by L-fuculose-phosphate aldolase: EJ357_10570, EJ357_38220, EJ357_45340.
L-Fucose <=> L-Fucono-1,5-lactone. L-Fucose + NAD+ <=> L-Fucono-1,5-lactone + NADH + H+ (R08926, EC 1.1.1.122). Catalysed by D-threo-aldose 1-dehydrogenase: EJ357_04750, EJ357_06170, EJ357_45970.
L-Fucono-1,5-lactone <=> L-Fuconate. L-Fucono-1,5-lactone + H2O <=> L-Fuconate (R10689, EC 3.1.1.120). Catalysed by L-fucono-1,5-lactonase: EJ357_04740, EJ357_06155, EJ357_45940.
Nitroalkane <=> Nitrite. Ethylnitronate + Oxygen + Reduced FMN <=> Acetaldehyde + Nitrite + FMN + H2O (R00025, EC 1.13.12.16). Catalysed by nitronate monooxygenase: EJ357_15320.
Peptide <=> L-Proline. Peptide + H2O <=> L-Proline + Peptide (R00135, EC 3.4.11.5). Catalysed by proline iminopeptidase: pip (EJ357_11630).
4-Carboxy-4-hydroxy-2-oxoadipate <=> Oxaloacetate. 4-Carboxy-4-hydroxy-2-oxoadipate <=> Oxaloacetate + Pyruvate (R00350, EC 4.1.3.17). Catalysed by 4-hydroxy-4-methyl-2-oxoglutarate aldolase: EJ357_41220.
4-Hydroxy-2-oxoglutarate <=> Glyoxylate. 4-Hydroxy-2-oxoglutarate <=> Pyruvate + Glyoxylate (R00470, EC 4.1.3.42). Catalysed by 2-dehydro-3-deoxyphosphogluconate aldolase / (4S)-4-hydroxy-2-oxoglutarate aldolase: eda.

This pathway is Metabolic pathways - Streptomyces cyaneochromogenes.
KEGG pathway scya01100
